One subsystem of gapfilled_cpd15533_c0 (C-CoMP-STC/GEM-mit1002), a genome-scale metabolic model of an organism or community that the file does not name: 3 reactions and 1 gene.
The model file names no subsystems; reactions are grouped by the subsystem or pathway that their identifiers have in BiGG, VMH, KEGG or MetaCyc, so a group may be only a fragment of its pathway.

1. 1D-myo-Inositol 1-phosphate phosphohydrolase, EC 3.1.3.25
   H2O + Inositol 1-phosphate → Phosphate + L-Inositol  (cytosol)
   Genes: 2709

2. 1D-myo-Inositol 4-phosphate phosphohydrolase, EC 3.1.3.25
   H2O + Inositol 4-phosphate → Phosphate + L-Inositol  (cytosol)
   Genes: 2709

3. 3D-(3,5/4)-Trihydroxycyclohexane-1,2-dione acylhydrolase (decyclizing), EC 3.7.1.-, 3.7.1.22
   H+ + 5-Deoxy glucuronic acid → H2O + DKDI  (cytosol)

Subsystem: Inositol phosphate metabolism